Phosphotransferase system (PTS) - Streptococcus pneumoniae 670-6B (serotype 6B)
KEGG pathway snb02060
Organism: Streptococcus pneumoniae 670-6B (serotype 6B) (Prokaryotes > Bacteria > Bacilli > Streptococcus)
Genes are placed on KEGG's reference pathway by orthology. The organism may not use every step.
Class: Environmental Information Processing > Membrane transport

The phosphoenolpyruvate (PEP)-dependent phosphotransferase system (PTS) is a major mechanism used by bacteria for uptake of carbohydrates, particularly hexoses, hexitols, and disaccharides, where the source of energy is from PEP. The PTS consists of two general components, enzyme I (EI) and histidine phosphocarrier protein (HPr), and of membrane-bound sugar specific permeases (enzymes II). Each enzyme II (EII) complex consists of one or two hydrophobic integral membrane domains (domains C and D) and two hydrophilic domains (domains A and B). EII complexes may exist as distinct proteins or as a single multidomain protein. The PTS catalyzes the uptake of carbohydrates and their conversion into their respective phosphoesters during transport. There are four successive phosphoryl transfers in the PTS. Initial autophosphorylation of EI, using PEP as a substrate, is followed by transfer of the phosphoryl group from EI to HPr. EIIA catalyzes the self-phosphoryl transfer from HPr after which the phosphoryl group is transferred to histidine or cysteine residues of EIIB. The sugar is transported through the membrane-bound EIIC and is phosphorylated by the appropriate sugar-specific EIIB.

[Interactions and regulation (reference wiring, genes placed by orthology)]
  ptsP activates SP670_1096 [ptsH] by phosphorylation.
  SP670_1096 [ptsH] activates SP670_1770 [ptsG], SP670_1815 [scrA], SP670_0641 [bglF], treP, the complex of SP670_0557 [lacE]/SP670_1089 [lacE] + SP670_0555 [lacF]/SP670_1088 [lacF], the complex of SP670_0324 [celB] group (SP670_0324 [celB], SP670_0378 [celB], SP670_0553 [celB], SP670_2102 [celB]) + SP670_0323 [celA]/SP670_0374 [celA]/SP670_2103 [celA] + SP670_0322 [celC]/SP670_0376 [celC]/SP670_2104 [celC], SP670_0468 [cmtB]/SP670_0466 [mtlA], the complex of SP670_0140 [manZ]/SP670_0354 [manZ] + SP670_0139 [manY]/SP670_0355 [manY] + SP670_0141 [manXa]/SP670_0356 [manX], the complex of SP670_0392 [agaV] + SP670_0394 [agaE] + SP670_0393 [agaW] + SP670_0390 [agaF], SP670_0390 [agaF], the complex of SP670_2118 [ulaA]/SP670_2273 [ulaA] + SP670_2116 [ulaC] + SP670_2117 [ulaB]/SP670_2274 [ulaB] and the complex of SP670_0701 [gatB]/SP670_1079 [gatB] + SP670_0702 [gatC] + SP670_0700 [gatA]/SP670_1078 [gatA] by phosphorylation.
  SP670_1770 [ptsG] is linked to D-Glucose 6-phosphate (relation type not given).
  The complex of SP670_0140 [manZ]/SP670_0354 [manZ] + SP670_0139 [manY]/SP670_0355 [manY] + SP670_0141 [manXa]/SP670_0356 [manX] is linked to D-Mannose 6-phosphate (relation type not given).
  SP670_0641 [bglF] is linked to Arbutin 6-phosphate/Salicin 6-phosphate (relation type not given).
  SP670_1815 [scrA] is linked to Sucrose 6-phosphate (relation type not given).
  SP670_0390 [agaF] is linked to D-Galactosamine 6-phosphate (relation type not given).
  The complex of SP670_0392 [agaV] + SP670_0394 [agaE] + SP670_0393 [agaW] + SP670_0390 [agaF] is linked to N-Acetyl-D-galactosamine 6-phosphate (relation type not given).
  treP is linked to alpha,alpha'-Trehalose 6-phosphate (relation type not given).
  SP670_0468 [cmtB]/SP670_0466 [mtlA] is linked to D-Mannitol 1-phosphate (relation type not given).
  The complex of SP670_0557 [lacE]/SP670_1089 [lacE] + SP670_0555 [lacF]/SP670_1088 [lacF] is linked to Lactose 6'-phosphate (relation type not given).
  The complex of SP670_0701 [gatB]/SP670_1079 [gatB] + SP670_0702 [gatC] + SP670_0700 [gatA]/SP670_1078 [gatA] is linked to D-Galactose 6-phosphate (relation type not given).
  The complex of SP670_2118 [ulaA]/SP670_2273 [ulaA] + SP670_2116 [ulaC] + SP670_2117 [ulaB]/SP670_2274 [ulaB] is linked to L-Ascorbate 6-phosphate (relation type not given).
  The complex of SP670_0324 [celB] group + SP670_0323 [celA]/SP670_0374 [celA]/SP670_2103 [celA] + SP670_0322 [celC]/SP670_0376 [celC]/SP670_2104 [celC] is linked to N,N'-Diacetylchitobiose 6'-phosphate/6-Phospho-beta-D-glucosyl-(1,4)-D-glucose (relation type not given).
  SP670_1096 [ptsH] activates SP670_1448 [fruA] group (SP670_1448 [fruA], SP670_1702 [fruA], SP670_1703 [fruAb], SP670_1704 [fruB]) by phosphorylation.
  D-Glucose is linked to SP670_1770 [ptsG] (relation type not given).
  D-Mannose is linked to the complex of SP670_0140 [manZ]/SP670_0354 [manZ] + SP670_0139 [manY]/SP670_0355 [manY] + SP670_0141 [manXa]/SP670_0356 [manX] (relation type not given).
  pfkB is linked to beta-D-Fructose 1,6-bisphosphate (relation type not given).
  Sucrose is linked to SP670_1815 [scrA] (relation type not given).
  Arbutin/Salicin is linked to SP670_0641 [bglF] (relation type not given).
  N-Acetyl-D-galactosamine is linked to the complex of SP670_0392 [agaV] + SP670_0394 [agaE] + SP670_0393 [agaW] + SP670_0390 [agaF] (relation type not given).
  D-Galactosamine is linked to SP670_0390 [agaF] (relation type not given).
  alpha,alpha-Trehalose is linked to treP (relation type not given).
  Lactose is linked to the complex of SP670_0557 [lacE]/SP670_1089 [lacE] + SP670_0555 [lacF]/SP670_1088 [lacF] (relation type not given).
  Mannitol is linked to SP670_0468 [cmtB]/SP670_0466 [mtlA] (relation type not given).
  Ascorbate is linked to the complex of SP670_2118 [ulaA]/SP670_2273 [ulaA] + SP670_2116 [ulaC] + SP670_2117 [ulaB]/SP670_2274 [ulaB] (relation type not given).
  D-Galactose is linked to the complex of SP670_0701 [gatB]/SP670_1079 [gatB] + SP670_0702 [gatC] + SP670_0700 [gatA]/SP670_1078 [gatA] (relation type not given).
  Cellobiose/Chitobiose is linked to the complex of SP670_0324 [celB] group + SP670_0323 [celA]/SP670_0374 [celA]/SP670_2103 [celA] + SP670_0322 [celC]/SP670_0376 [celC]/SP670_2104 [celC] (relation type not given).

[Genes]
  ptsP (SP670_1097): phosphoenolpyruvate-protein phosphotransferase [K08483; EC 2.7.3.9]
  SP670_1096: phosphocarrier protein HPr [K02784]
  SP670_1770: pts system maltose- and glucose-specific eiicb component [K02779; EC 2.7.1.199]
  SP670_1566: pts system, iibc component [K20108; EC 2.7.1.208]
  SP670_1815: pts system, sucrose-specific iibc component [K02810; EC 2.7.1.211]
  SP670_0641: PTS system beta-glucoside-specific EIIABC [K02757; EC 2.7.1.-]
  treP (SP670_1958): pts system, trehalose-specific iibc component [K02819; EC 2.7.1.201]
  SP670_0468: mannitol-specific phosphotransferase EIIA [K02798; EC 2.7.1.197]
  SP670_0466: PTS system mannitol-specific EIIBC [K02800; EC 2.7.1.197]
  SP670_0555: lactose-specific phosphotransferase EIIA [K02786; EC 2.7.1.207]
  SP670_1088: lactose-specific phosphotransferase EIIA [K02786; EC 2.7.1.207]
  SP670_0557: pts system lactose-specific EIIBC [K02788; EC 2.7.1.207]
  SP670_1089: PTS system, lactose-specific IIC component [K02788; EC 2.7.1.207]
  SP670_0322: phosphotransferase system sugar-specific eiia component [K02759; EC 2.7.1.196, 2.7.1.205]
  SP670_0376: lichenan-specific phosphotransferase EIIA component [K02759; EC 2.7.1.196, 2.7.1.205]
  SP670_2104: lichenan-specific phosphotransferase enzyme IIA component [K02759; EC 2.7.1.196, 2.7.1.205]
  SP670_0323: phosphotransferase system sugar-specific eiib component [K02760; EC 2.7.1.196, 2.7.1.205]
  SP670_0374: PTS system, IIB component [K02760; EC 2.7.1.196, 2.7.1.205]
  SP670_2103: lichenan-specific phosphotransferase EIIB [K02760; EC 2.7.1.196, 2.7.1.205]
  SP670_0324: lichenan permease EIIC component [K02761]
  SP670_0378: PTS system, IIC component [K02761]
  SP670_0553: lichenan permease EIIC [K02761]
  SP670_2102: phosphotransferase system system, cellobiose-specific IIC component [K02761]
  SP670_0141: phosphotransferase system sugar-specific EII component [K02793; EC 2.7.1.191]
  SP670_0356: mannose-specific phosphotransferase system component iiab [K02794; EC 2.7.1.191]
  SP670_0139: PTS system, IIC component [K02795]
  SP670_0355: IICman [K02795]
  SP670_0140: PTS system, IID component [K02796]
  SP670_0354: IIDman [K02796]
  SP670_0390: phosphotransferase system sugar-specific EII component [K02744; EC 2.7.1.-]
  SP670_0392: N-acetylgalactosamine-specific phosphotransferase EIIB [K02745; EC 2.7.1.-]
  SP670_0393: phosphotransferase system sugar-specific EII component [K02746]
  SP670_0394: PTS system, IID component [K02747]
  SP670_0700: phosphotransferase system sugar-specific EII component [K20112; EC 2.7.1.204]
  SP670_1078: phosphotransferase system sugar-specific EII component [K20112; EC 2.7.1.204]
  SP670_0701: PTS system, galactose-specific IIB component [K20113; EC 2.7.1.204]
  SP670_1079: PTS system, galactose-specific IIB component [K20113; EC 2.7.1.204]
  SP670_0702: phosphotransferase system sugar-specific EII component [K20114]
  SP670_2116: ascorbate-specific phosphotransferase EIIA [K02821; EC 2.7.1.194]
  SP670_2117: ascorbate-specific phosphotransferase EIIB [K02822; EC 2.7.1.194]
  SP670_2274: PTS sysytem, mannitol-specific enzyme II, B component [K02822; EC 2.7.1.194]
  SP670_2118: ascorbate-specific PTS system enzyme IIC [K03475]
  SP670_2273: ascorbate-specific PTS system enzyme IIC [K03475]
  SP670_1448: PTS system, fructose specific IIABC [K02770; EC 2.7.1.202]
  SP670_1702: PTS system, IIC component [K02770; EC 2.7.1.202]
  SP670_1703: PTS system, IIB component [K02769; EC 2.7.1.202]
  SP670_1704: PTS system, IIA component [K02768; EC 2.7.1.202]
  pfkB (SP670_1449): 1-phosphofructokinase [K00882; EC 2.7.1.56]

[Compounds on the reference map, across all species]
Pyruvate; D-Glucose; Ascorbate; Phosphoenolpyruvate; Sucrose; D-Glucose 6-phosphate; D-Fructose; D-Galactose; N-Acetyl-D-glucosamine; D-Mannose; Cellobiose; Maltose; Lactose; D-Mannose 6-phosphate; D-Glucosamine; D-Glucosamine 6-phosphate; D-Fructose 1,6-bisphosphate; N-Acetyl-D-glucosamine 6-phosphate; Mannitol; D-Mannitol 1-phosphate; alpha,alpha'-Trehalose 6-phosphate; Nitrogen; D-Sorbitol; alpha,alpha-Trehalose; D-Fructose 1-phosphate; Sorbitol 6-phosphate; D-Galactose 6-phosphate; N-Acetyl-D-galactosamine; Salicin; Sorbose; Chitobiose; Galactitol; D-Glucoside; D-Galactosamine; N-Acetylmuramate; Sorbose 1-phosphate; Maltose 6'-phosphate; 2-Amino-2-deoxy-D-gluconate; 6-Phospho-beta-D-glucosyl-(1,4)-D-glucose; Lactose 6'-phosphate; Arbutin; Arbutin 6-phosphate; Salicin 6-phosphate; Galactitol 1-phosphate; N-Acetyl-D-galactosamine 6-phosphate; D-Galactosamine 6-phosphate; 2-O-(alpha-D-Mannosyl)-D-glycerate; L-Ascorbate 6-phosphate; Fructoselysine; Fructoselysine 6-phosphate; Sucrose 6-phosphate; N-Acetylmuramic acid 6-phosphate; 2-O-(6-Phospho-alpha-mannosyl)-D-glycerate; D-Glucosaminate-6-phosphate; Glucoselysine; Glucoselysine-6-phosphate; N,N'-Diacetylchitobiose 6'-phosphate

[Related pathways]
  Fructose and mannose metabolism
